GCA_003269275.1 (dienerlab/2026_strain_course): curacin A biosynthesis
Organism: an organism or community that the file does not name
3 reactions and 9 genes.

1. malonyl-CoA carboxy-lyase (acetyl-CoA-forming), EC 4.1.1.9
   H+ + Malonyl-CoA => CO2 + Acetyl-CoA  (cytosol)
   Genes: QLTS01000001_1_467 or QLTS01000002_1_140 or QLTS01000003_1_111 or QLTS01000003_1_112 or QLTS01000003_1_114
   KEGG R00233; MetaNetX MNXR101412

2. Methylmalonyl-CoA carboxy-lyase, EC 4.1.1.9
   Methylmalonyl-CoA => CO2 + Propionyl-CoA  (cytosol)
   Genes: ((QLTS01000001_1_753 or QLTS01000018_1_3) and (QLTS01000007_1_82 or QLTS01000020_1_1)) or QLTS01000001_1_467 or QLTS01000002_1_140 or QLTS01000003_1_111 or QLTS01000003_1_112 or QLTS01000003_1_114
   KEGG R05373; MetaNetX MNXR109524

3. methylmalonyl-CoA carboxy-lyase, EC 4.1.1.9
   H+ + L-methylmalonyl-CoA => CO2 + Propionyl-CoA  (cytosol)
   Genes: ((QLTS01000001_1_753 or QLTS01000018_1_3) and (QLTS01000007_1_82 or QLTS01000020_1_1)) or QLTS01000001_1_467 or QLTS01000002_1_140 or QLTS01000003_1_111 or QLTS01000003_1_112 or QLTS01000003_1_114

Genes: QLTS01000001_1_467, QLTS01000002_1_140, QLTS01000003_1_111, QLTS01000003_1_112, QLTS01000003_1_114, QLTS01000001_1_753, QLTS01000018_1_3, QLTS01000007_1_82, QLTS01000020_1_1